menaquinol-6 biosynthesis in an organism or community that the file does not name
Subsystem of Oscillatoria-nigro-viridis (paromita98/RECONSTRUCTION-OF-GENOME-SCALE-METABOLIC-MODEL), a genome-scale metabolic model of an organism or community that the file does not name. It holds 3 reactions.

reaction | equation | compartment | EC | gene rule | PMID
rxn04674_c0: rxn04674 | S-Adenosyl-L-methionine + Demethylphylloquinone → H+ + S-Adenosyl-homocysteine + Vitamin K1 | cytosol | 2.1.1.163 | - | -
rxn08130_c0: S-adenosylmethione:2-demthylmenaquinole methyltransferase (menaquinone 8) | S-Adenosyl-L-methionine + 2-Demethylmenaquinol 8 → H+ + S-Adenosyl-homocysteine + Menaquinol 8 | cytosol | 2.1.1.163 | - | -
rxn25456_c0: RXN-9220 | S-Adenosyl-L-methionine + 2-[(2E,6E,10E,14E,18E)-3,7,11,15,19,23-hexamethyltetracosa-2,6,10,14,18,22-hexaen-1-yl]naphthalene-1,4-diol → H+ + S-Adenosyl-homocysteine + Menaquinol6 | cytosol | 2.1.1.163 | - | -